model_glucose_xylose (bioasp/seed2lp): Methylglyoxal Metabolism
Organism: Escherichia coli str. K-12 substr. MG1655
9 reactions and 8 genes.
The model file names no subsystems; reactions are grouped by the subsystem or pathway that their identifiers have in BiGG, VMH, KEGG or MetaCyc, so a group may be only a fragment of its pathway.

- Aminoacetone + H2O + O2 → Hydrogen peroxide + Methylglyoxal + Ammonium in the cytosol. Aminoacetone:oxygen oxidoreductase(deaminating)(flavin-containing) (EC 1.4.3.4, 1.4.3.21, 1.4.3.6), no gene assigned.
- H+ + Methylglyoxal + NADPH → Acetol cytosol + NADP+ in the cytosol. Aldose reductase (methylglyoxal) (EC 1.1.1.-), encoded by dkgA [b3012] or dkgB [b0207] or yeaE [b1781] or gpr [b3001].
- H2O + Methylglyoxal → H+ + D-Lactate in the cytosol. Glyoxalase III (EC 4.2.1.130), no gene assigned.
- H+ + Methylglyoxal + NADH → D-Lactaldehyde + NAD+ in the cytosol. D-Lactaldehyde:NAD+ 1-oxidoreductase (EC 1.1.1.79, 1.1.1.78), encoded by gldA [b3945].
- H+ + D-Lactaldehyde + NADH ⇌ (R)-Propane-1,2-diol + NAD+ in the cytosol. Lacaldehyde reductase (R-propane-1,2-diol forming) (EC 1.1.1.77), no gene assigned.
- H+ + Methylglyoxal + NADPH → L-Lactaldehyde + NADP+ in the cytosol. L-Lactaldehyde:NADP+ 1-oxidoreductase (EC 1.1.1.283, 1.2.1.49), no gene assigned.
- Reduced glutathione + Methylglyoxal → (R)-S-Lactoylglutathione in the cytosol. Lactoylglutathione lyase (EC 4.4.1.5), encoded by gloA [b1651].
- H2O + (R)-S-Lactoylglutathione → Reduced glutathione + H+ + D-Lactate in the cytosol. Hydroxyacylglutathione hydrolase (EC 3.1.2.6), encoded by gloB [b0212].
- Dihydroxyacetone phosphate → Methylglyoxal + Phosphate in the cytosol. Methylglyoxal synthase (EC 4.2.3.3), encoded by mgsA [b0963].

Genes: dkgA, dkgB, yeaE, gpr, gloB, gldA, gloA, mgsA